One subsystem of Path2Models BMID000000141308, a genome-scale metabolic model of Klebsiella pneumoniae (strain 342): 13 reactions and 20 genes.
The model assigns no subsystems; reactions are grouped by the KEGG pathway of their KEGG reaction, so a group may be only a fragment of its pathway. Arrows are two-way because the pipeline did not curate directions.

1. ATP:FMN adenylyltransferase, EC 2.7.7.2
   H(+) + ATP + flavin mononucleotide ⇌ diphosphate(3-) + FAD  (intracellular)
   Genes: KPK_4736 or MetaCyc_GI0B_4737_MONOMER

2. GTP 7,8-8,9-dihydrolase (diphosphate-forming), EC 3.5.4.25
   3 H2O + GTP ⇌ 2 H(+) + diphosphate(3-) + formate + 2,5-diamino-4-hydroxy-6-(5-phosphonatoribosylamino)pyrimidine(3-)  (intracellular)
   Genes: KPK_3161 or MetaCyc_GI0B_3162_MONOMER

3. 2,5-Diamino-6-hydroxy-4-(5-phosphoribosylamino)-pyrimidine 2-aminohydrolase, EC 3.5.4.26
   H(+) + H2O + 2,5-diamino-4-hydroxy-6-(5-phosphonatoribosylamino)pyrimidine(3-) ⇌ NH4(+) + 5-amino-6-(5-phospho-D-ribosylamino)uracil  (intracellular)
   Genes: KPK_4318 or MetaCyc_GI0B_4319_MONOMER

4. 5-amino-6-(5-phosphoribitylamino)uracil:NADP+ 1'-oxidoreductase, EC 1.1.1.193
   H(+) + 5-amino-6-(5-phospho-D-ribosylamino)uracil + NADPH ⇌ 5-amino-6-(5-phospho-D-ribitylamino)uracil + NADP(+)  (intracellular)
   Genes: KPK_4318 or MetaCyc_GI0B_4319_MONOMER

5. R07280, EC 3.1.3.-
   5-amino-6-(D-ribitylamino)uracil + phosphate ⇌ 5-amino-6-(5-phospho-D-ribitylamino)uracil + H2O  (intracellular)

6. FMNH2:NADP+ oxidoreductase, EC 1.5.1.-, 1.5.1.29, 1.5.1.38, 1.5.1.39
   2 H(+) + flavin mononucleotide + NADPH ⇌ FMNH2 + NADP(+)  (intracellular)
   Genes: KPK_3595 or KPK_5335 or MetaCyc_GI0B_3526_MONOMER or MetaCyc_GI0B_3596_MONOMER or MetaCyc_GI0B_5560_MONOMER

7. FMNH2:NAD+ oxidoreductase, EC 1.5.1.-, 1.5.1.29, 1.5.1.39, 1.5.1.41, 1.5.1.42
   2 H(+) + NADH(2-) + flavin mononucleotide ⇌ FMNH2 + NAD(+)  (intracellular)
   Genes: KPK_5335 or KPK_3595

8. D-ribulose 5-phosphate formate-lyase (L-3,4-dihydroxybutan-2-one 4-phosphate-forming), EC 4.1.99.12
   H(+) + 1-deoxy-L-glycero-tetrulose 4-phosphate + formate ⇌ D-ribulose 5-phosphate(2-)  (intracellular)
   Genes: KPK_0668 or MetaCyc_GI0B_668_MONOMER

9. riboflavin-5-phosphate phosphohydrolase (acid optimum), EC 3.1.3.-, 3.1.3.2
   H2O + flavin mononucleotide ⇌ riboflavin + phosphate  (intracellular)
   Genes: KPK_3238 or KPK_3948 or KPK_5233

10. ATP:riboflavin 5'-phosphotransferase, EC 2.7.1.26
   H(+) + flavin mononucleotide + ADP ⇌ riboflavin + ATP  (intracellular)
   Genes: KPK_4736 or MetaCyc_GI0B_4737_MONOMER

11. 6,7-Dimethyl-8-(1-D-ribityl)lumazine:6,7-dimethyl-8-(1-D-ribityl)lumazine 2,3-butanediyltransferase, EC 2.5.1.9
   H(+) + riboflavin + 5-amino-6-(D-ribitylamino)uracil ⇌ H(+) + 2 6,7-dimethyl-8-(1-D-ribityl)lumazine  (intracellular)
   Genes: KPK_2347 or MetaCyc_GI0B_2348_MONOMER

12. 5-amino-6-(D-ribitylamino)uracil butanedionetransferase, EC 2.5.1.78, 2.5.1.9
   H(+) + 6,7-dimethyl-8-(1-D-ribityl)lumazine + 2 H2O + phosphate ⇌ H(+) + 1-deoxy-L-glycero-tetrulose 4-phosphate + 5-amino-6-(D-ribitylamino)uracil  (intracellular)
   Genes: KPK_4317 or MetaCyc_GI0B_4318_MONOMER

13. CTP:riboflavin 5'-phosphotransferase, EC 2.7.1.161
   H(+) + CDP + flavin mononucleotide ⇌ riboflavin + CTP(3-)  (intracellular)
   Genes: KPK_4736

Genes: KPK_0668, MetaCyc_GI0B_668_MONOMER, KPK_4736, MetaCyc_GI0B_4737_MONOMER, KPK_3238, KPK_3948, KPK_5233, KPK_3161, MetaCyc_GI0B_3162_MONOMER, KPK_4318, MetaCyc_GI0B_4319_MONOMER, KPK_4317, MetaCyc_GI0B_4318_MONOMER, KPK_2347, MetaCyc_GI0B_2348_MONOMER, KPK_3595, KPK_5335, MetaCyc_GI0B_3526_MONOMER, MetaCyc_GI0B_3596_MONOMER, MetaCyc_GI0B_5560_MONOMER

Subsystem: Riboflavin metabolism